One subsystem of agita_genomic (mishakula-group/Dechloromonas_agitata_GSM), a genome-scale metabolic model of an organism or community that the file does not name: 10 reactions and 5 genes.

reaction | equation | compartment | EC | gene rule | PMID
lactoyl-CoA:propanoate CoA-transferase | Propionate + Lactoyl-CoA-c0 <=> H+-c0 + L-Lactate-c0 + Propionyl-CoA-c0 | cytosol | 2.8.3.1 | NZ_KI912532_1_441467_439833 | -
rxn03798 | Acetate-c0 + Lactoyl-CoA-c0 <=> H+-c0 + L-Lactate-c0 + Acetyl-CoA-c0 | cytosol | 2.8.3.1 | NZ_KI912532_1_441467_439833 | -
Acetyl-CoA:propanoate CoA-transferase | Acetyl-CoA-c0 + Propionate <=> Acetate-c0 + Propionyl-CoA-c0 | cytosol | 2.8.3.1 | NZ_KI912532_1_441467_439833 | -
Butanoyl-CoA:acetate CoA-transferase | Acetate-c0 + Butyryl-CoA-c0 <=> Acetyl-CoA-c0 + Butyrate | cytosol | 2.8.3.1, 2.8.3.8 | NZ_KI912532_1_441467_439833 | -
Acetoacetyl-CoA:acetate CoA-transferase | Acetate-c0 + Acetoacetyl-CoA-c0 <=> Acetyl-CoA-c0 + Acetoacetate-c0 | cytosol | 2.8.3.1, 2.8.3.8 | NZ_KI912532_1_441467_439833 | -
3-hydroxy-5-oxohexanoyl-CoA:acetate CoA-transferase | H+-c0 + Acetyl-CoA-c0 + 3-Hydroxy-5-oxohexanoate <=> Acetate-c0 + 3-Hydroxy-5-oxohexanoyl-CoA | cytosol | 2.8.3.1, 2.8.3.8 | NZ_KI912532_1_441467_439833 | -
Acyl-CoA:acetate CoA-transferase | Acetate-c0 + Acyl-CoA-c0 => H+-c0 + Acetyl-CoA-c0 + Alkanate | cytosol | 2.8.3.1, 2.8.3.8 | NZ_KI912532_1_441467_439833 | -
Acetyl-CoA:hexanoate-CoA transferase | Acetyl-CoA-c0 + Hexanoate-c0 <=> Acetate-c0 + Hexanoyl-CoA | cytosol | 2.8.3.1, 2.8.3.8 | NZ_KI912532_1_441467_439833 | -
L-glutamate:NAD+ oxidoreductase (deaminating) | H2O-c0 + NAD-c0 + L-Glutamate-c0 => H+-c0 + NH3-c0 + NADH-c0 + 2-Oxoglutarate-c0 | cytosol | 1.4.1.3 | NZ_KI912532_1_2588348_2587158 or NZ_KI912532_1_364919_366247 | - Closed in the default model.
Butyryl-CoA dehydrogenase (Etf complex) | 2 NADH-c0 + Crotonyl-CoA-c0 + 2 Oxidizedferredoxin-c0 => 2 NAD-c0 + Butyryl-CoA-c0 + 2 Reducedferredoxin-c0 | cytosol | 1.3.1.109 | NZ_KI912532_1_782043_783200 or NZ_KI912532_1_786535_787662 | -

Genes: NZ_KI912532_1_2588348_2587158, NZ_KI912532_1_364919_366247, NZ_KI912532_1_441467_439833, NZ_KI912532_1_782043_783200, NZ_KI912532_1_786535_787662

Subsystem: L-glutamate degradation XI (reductive Stickland reaction)